Glycosphingolipid metabolism in Homo sapiens
Subsystem of SR (SysBioChalmers/EnzymeConstrained_humanModels), a genome-scale metabolic model of Homo sapiens. It holds 16 reactions and 49 genes.

reaction | equation | compartment | EC | gene rule | PMID
HMR_0787 | glucosylceramide pool + H2O → ceramide pool + glucose | lysosome | 3.2.1.45 | GBA1 or SAPCD1 | -
HMR_0794 | dehydroepiandrosterone sulfate + H2O → dehydroepiandrosterone + H+ + sulfate | cytosol | 3.1.6.2 | STS | -
HMR_0797 | H2O + SM pool → ceramide pool + H+ + phosphocholine | lysosome | 3.1.4.12 | SMPD3 or SMPD2 or SMPD4 or SMPD1 | -
Beta-N-Acetylhexosaminidase | globoside + H2O → globotriaosylceramide + N-acetylgalactosamine | lysosome | 3.2.1.52 | HEXB or HEXD or HEXA | -
HMR_0804 | globotriaosylceramide + H2O → galactose + LacCer pool | lysosome | 3.2.1.52 | HEXB or HEXD or HEXA | -
HMR_0914 | H2O + psychosine → galactose + sphingosine | lysosome | 3.2.1.46 | GALC | 8281145
HMR_0920 | ceramide pool + UDP-galactose → D-galactosyl-N-acylsphingosine + H+ + UDP | Golgi apparatus | 2.4.1.45 | UGT8 | 9125199, 423891
HMR_0925 | D-galactosyl-N-acylsphingosine + UDP-galactose → digalactosylceramide + H+ + UDP | Golgi apparatus | 2.4.1.- | GLT8D1 or B4GALT7 or PIGV or PIGB or POMGNT1 or B4GALT1 or UGGT2 or GALNT7 or B4GALT2 or PIGZ or B4GALT4 or STT3A or UGGT1 or B4GALNT3 or PIGM or OGT or B4GALT5 or B4GALT3 or B3GALNT2 or POGLUT1 or STT3B or B3GNT2 or POFUT3 or QTGAL or B3GNT4 or B3GNT5 or FUT7 or B3GLCT or ENSG00000189366 or FUT4 or POFUT4 or B3GNT9 | 7930586
HMR_0924 | D-galactosyl-N-acylsphingosine + UDP-galactose → digalactosylceramide + H+ + UDP | cytosol | 2.4.1.- | GLT8D1 or B4GALT7 or PIGV or PIGB or POMGNT1 or B4GALT1 or UGGT2 or GALNT7 or B4GALT2 or PIGZ or B4GALT4 or STT3A or UGGT1 or B4GALNT3 or PIGM or OGT or B4GALT5 or B4GALT3 or B3GALNT2 or POGLUT1 or STT3B or B3GNT2 or POFUT3 or QTGAL or B3GNT4 or B3GNT5 or FUT7 or B3GLCT or ENSG00000189366 or FUT4 or POFUT4 or B3GNT9 | 7930586
HMR_0926 | glucosylceramide pool + UDP-galactose → H+ + LacCer pool + UDP | cytosol | 2.4.1.- | GLT8D1 or B4GALT7 or PIGV or PIGB or POMGNT1 or B4GALT1 or UGGT2 or GALNT7 or B4GALT2 or PIGZ or B4GALT4 or STT3A or UGGT1 or B4GALNT3 or PIGM or OGT or B4GALT5 or B4GALT3 or B3GALNT2 or POGLUT1 or STT3B or B3GNT2 or POFUT3 or QTGAL or B3GNT4 or B3GNT5 or FUT7 or B3GLCT or ENSG00000189366 or FUT4 or POFUT4 or B3GNT9 | 11172001
HMR_0790 | H2O + sulfatide → D-galactosyl-N-acylsphingosine + H+ + sulfate | lysosome | 3.1.6.8 | ARSA | -
HMR_0792 | D-galactosyl-N-acylsphingosine + PAPS → H+ + PAP + sulfatide | lysosome | 2.8.2.11 | GAL3ST1 | -
Galactosylceramidase | D-galactosyl-N-acylsphingosine + H2O → ceramide pool + glucose | lysosome | 3.2.1.46 | GALC | -
HMR_0826 | GM3 + H2O → LacCer pool + N-acetylneuraminate | lysosome | 3.2.1.18 | NEU3 or NEU1 | -
HMR 0835 | GM2 + GM2A → GM2A-GM2 | lysosome | - | GM2A | -
Beta-N-Acetylhexosaminidase | GM2A-GM2 + H2O → GM2A + GM3 + N-acetylgalactosamine | lysosome | 3.2.1.52 | HEXB or HEXD or HEXA | -